gimme_output (diCenzo-GC/Tn-Core): Pantothenate and CoA biosynthesis
Organism: an organism or community that the file does not name
10 reactions and 9 genes.
The model file names no subsystems; reactions are grouped by the subsystem or pathway that their identifiers have in BiGG, VMH, KEGG or MetaCyc, so a group may be only a fragment of its pathway.

1. ATP:pantothenate 4'-phosphotransferase (rxn12510_c0), EC 2.7.1.33
   ATP + PAN ⇌ ADP + 4-phosphopantothenate  (cytosol)
   Genes: smc02567
   Note: PROTEIN_ASSOCIATION:coaA;KEGG_RID:R03018;PROTEIN_CLASS:2.7.1.33

2. phosphopantothenate-cysteine ligase (rxn09177_c0), EC 6.3.2.5
   L-Cysteine + CTP + 4-phosphopantothenate → PPi + CMP + (R)-4'-Phosphopantothenoyl-L-cysteine  (cytosol)
   Genes: smc01161
   Note: PROTEIN_ASSOCIATION:dfp;KEGG_RID:R04231;PROTEIN_CLASS:6.3.2.5

3. N-[(R)-4'-Phosphopantothenoyl]-L-cysteine carboxy-lyase (rxn02341_c0), EC 4.1.1.36
   H+ + (R)-4'-Phosphopantothenoyl-L-cysteine → CO2 + Phosphopantetheine  (cytosol)
   Genes: smc01161 and smc01161
   Note: PROTEIN_ASSOCIATION:(dfp and dfp);KEGG_RID:R03269;PROTEIN_CLASS:4.1.1.36

4. ATP:pantetheine-4'-phosphate adenylyltransferase (rxn02175_c0), EC 2.7.7.3
   ATP + Phosphopantetheine ⇌ PPi + Dephospho-CoA  (cytosol)
   Genes: smc01209
   Note: PROTEIN_ASSOCIATION:coaD;KEGG_RID:R03035;PROTEIN_CLASS:2.7.7.3

5. ATP:dephospho-CoA 3'-phosphotransferase (rxn00100_c0), EC 2.7.1.24
   ATP + Dephospho-CoA → ADP + CoA  (cytosol)
   Genes: smc02790
   Note: PROTEIN_ASSOCIATION:coaE;KEGG_RID:R00130;PROTEIN_CLASS:2.7.1.24

6. 4 Phosphopantothenate L cysteine ligase (rxn12512_c0), EC 6.3.2.5, 6.3.2.51
   ATP + L-Cysteine + 4-phosphopantothenate → PPi + (R)-4'-Phosphopantothenoyl-L-cysteine + AMP  (cytosol)
   Genes: smc01161
   Note: PROTEIN_ASSOCIATION:dfp;KEGG_RID:R04230;PROTEIN_CLASS:6.3.2.5

7. 2,3-Dihydroxy-3-methylbutanoate:NADP+ oxidoreductase (isomerizing) (rxn02186_c0), EC 1.1.1.86
   H+ + NADPH + ALCTT ⇌ NADP + 2,3-Dihydroxy-isovalerate  (cytosol)
   Genes: smc04346
   Note: PROTEIN_ASSOCIATION:ilvC;KEGG_RID:R03051;PROTEIN_CLASS:1.1.1.86

8. 2,3-Dihydroxy-3-methylbutanoate hydro-lyase (rxn00898_c0), EC 4.2.1.9
   2,3-Dihydroxy-isovalerate → H2O + 3-Methyl-2-oxobutanoate  (cytosol)
   Genes: smc04144 or smc04045
   Note: PROTEIN_ASSOCIATION:(ilvD3 or ilvD2);KEGG_RID:R01209;PROTEIN_CLASS:4.2.1.9

9. 5,10-Methylenetetrahydrofolate:3-methyl-2-oxobutanoate (rxn00912_c0), EC 2.1.2.11
   H2O + 3-Methyl-2-oxobutanoate + 5-10-Methylenetetrahydrofolate ⇌ Tetrahydrofolate + 2-Dehydropantoate  (cytosol)
   Genes: smc01881 or smb20821
   Note: PROTEIN_ASSOCIATION:(panB or smb20821);KEGG_RID:R01226;PROTEIN_CLASS:2.1.2.11

10. Pantoate NADP 2 oxidoreductase (rxn01790_c0), EC 1.1.1.169
   NADP + Pantoate ⇌ H+ + NADPH + 2-Dehydropantoate  (cytosol)
   Genes: smc04346
   Note: PROTEIN_ASSOCIATION:ilvC;KEGG_RID:R02472;PROTEIN_CLASS:1.1.1.169

Genes: smc02790, smc01161, smc04144, smc04045, smc02567, smc04346, smc01881, smb20821, smc01209